EMBL GEMs Tannerella forsythia 92A2: Purine and Pyrimidine Biosynthesis
Organism: Tannerella forsythia 92A2
21 reactions and 21 genes.
The model file names no subsystems; reactions are grouped by the subsystem or pathway that their identifiers have in BiGG, VMH, KEGG or MetaCyc, so a group may be only a fragment of its pathway.

1. Adenylosuccinate synthase, EC 6.3.4.4
   L-Aspartate + GTP + IMP → N6-(1,2-Dicarboxyethyl)-AMP + GDP + 2 H+ + Phosphate  (cytosol)
   Genes: BFO_RS06660

2. Adenylsuccinate lyase, EC 4.3.2.2
   N6-(1,2-Dicarboxyethyl)-AMP ⇌ AMP + Fumarate  (cytosol)
   Genes: purB

3. Adenylosuccinate lyase, EC 4.3.2.2
   (S)-2-[5-Amino-1-(5-phospho-D-ribosyl)imidazole-4-carboxamido]succinate ⇌ 5-Amino-1-(5-Phospho-D-ribosyl)imidazole-4-carboxamide + Fumarate  (cytosol)
   Genes: purB

4. Phosphoribosylaminoimidazolecarboxamide formyltransferase, EC 2.1.2.3
   10-Formyltetrahydrofolate + 5-Amino-1-(5-Phospho-D-ribosyl)imidazole-4-carboxamide ⇌ 5-Formamido-1-(5-phospho-D-ribosyl)imidazole-4-carboxamide + 5,6,7,8-Tetrahydrofolate  (cytosol)
   Genes: purH

5. IMP cyclohydrolase, EC 3.5.4.10
   H2O + IMP ⇌ 5-Formamido-1-(5-phospho-D-ribosyl)imidazole-4-carboxamide  (cytosol)
   Genes: purH

6. Phosphoribosylglycinamide formyltransferase, EC 2.1.2.2
   10-Formyltetrahydrofolate + N1-(5-Phospho-D-ribosyl)glycinamide ⇌ N2-Formyl-N1-(5-phospho-D-ribosyl)glycinamide + H+ + 5,6,7,8-Tetrahydrofolate  (cytosol)
   Genes: purN

7. Phosphoribosylformylglycinamidine synthase, EC 6.3.5.3
   ATP + N2-Formyl-N1-(5-phospho-D-ribosyl)glycinamide + L-Glutamine + H2O → ADP + 2-(Formamido)-N1-(5-phospho-D-ribosyl)acetamidine + L-Glutamate + H+ + Phosphate  (cytosol)
   Genes: purL

8. Phosphoribosylaminoimidazole synthase, EC 6.3.3.1
   ATP + 2-(Formamido)-N1-(5-phospho-D-ribosyl)acetamidine → ADP + 5-amino-1-(5-phospho-D-ribosyl)imidazole + 2 H+ + Phosphate  (cytosol)
   Genes: purD or BFO_RS05965

9. Aspartate carbamoyltransferase, EC 2.1.3.2
   L-Aspartate + Carbamoyl phosphate → N-Carbamoyl-L-aspartate + H+ + Phosphate  (cytosol)
   Genes: pyrB or carB or (pyrI and pyrB)

10. Dihydroorotase, EC 3.5.2.3
   (S)-Dihydroorotate + H2O ⇌ N-Carbamoyl-L-aspartate + H+  (cytosol)
   Genes: carB or WP_041591320.1

11. CTP synthase (glutamine), EC 6.3.4.2
   ATP + L-Glutamine + H2O + UTP → ADP + CTP + L-Glutamate + 2 H+ + Phosphate  (cytosol)
   Genes: BFO_RS11330

12. Dihydroorotic acid (menaquinone-8)
   (S)-Dihydroorotate + Menaquinone 8 → Menaquinol 8 + Orotate  (cytosol)
   Genes: BFO_RS00100 and BFO_RS00095

13. Orotate phosphoribosyltransferase, EC 2.4.2.10
   Orotidine 5'-phosphate + Diphosphate ⇌ Orotate + 5-Phospho-alpha-D-ribose 1-diphosphate  (cytosol)
   Genes: pyrE

14. Glutamine phosphoribosyldiphosphate amidotransferase, EC 2.4.2.14
   L-Glutamine + H2O + 5-Phospho-alpha-D-ribose 1-diphosphate → L-Glutamate + Diphosphate + 5-Phospho-beta-D-ribosylamine  (cytosol)
   Genes: BFO_RS11465

15. Phosphoribosylglycinamide synthase, EC 6.3.4.13
   ATP + Glycine + 5-Phospho-beta-D-ribosylamine ⇌ ADP + N1-(5-Phospho-D-ribosyl)glycinamide + H+ + Phosphate  (cytosol)
   Genes: purD

16. IMP dehydrogenase, EC 1.1.1.205
   H2O + IMP + Nicotinamide adenine dinucleotide → H+ + Nicotinamide adenine dinucleotide - reduced + Xanthosine 5'-phosphate  (cytosol)
   Genes: BFO_RS08915

17. GMP synthase, EC 6.3.5.2
   ATP + Ammonium + Xanthosine 5'-phosphate → AMP + GMP + 2 H+ + Diphosphate  (cytosol)
   Genes: guaA

18. Guanylate kinase  GMPdATP, EC 2.7.4.8
   DATP + GMP ⇌ DADP + GDP  (cytosol)
   Genes: gmk

19. GMP synthase, EC 6.3.5.2
   ATP + L-Glutamine + H2O + Xanthosine 5'-phosphate → AMP + L-Glutamate + GMP + 2 H+ + Diphosphate  (cytosol)
   Genes: guaA

20. Orotidine-5'-phosphate decarboxylase, EC 4.1.1.23
   H+ + Orotidine 5'-phosphate → CO2 + UMP  (cytosol)
   Genes: pyrF

21. Phosphoribosylaminoimidazolesuccinocarboxamide synthase, EC 6.3.2.6
   5-amino-1-(5-phospho-D-ribosyl)imidazole-4-carboxylate + L-Aspartate + ATP → (S)-2-[5-Amino-1-(5-phospho-D-ribosyl)imidazole-4-carboxamido]succinate + ADP + H+ + Phosphate  (cytosol)
   Genes: BFO_RS12170

Genes: purB, BFO_RS06660, purH, pyrB, carB, pyrI, BFO_RS11330, BFO_RS00100, BFO_RS00095, WP_041591320.1, purN, gmk, BFO_RS11465, guaA, BFO_RS08915, pyrF, pyrE, purD, BFO_RS05965, BFO_RS12170, purL